Benzoate degradation - Bacillus pumilus SH-B9
KEGG pathway bpus00362
Organism: Bacillus pumilus SH-B9 (Prokaryotes > Bacteria > Bacilli > Bacillus)
Projected from a reference pathway through KEGG orthologs, so not all of it need apply to this organism.
Class: Metabolism > Xenobiotics biodegradation and metabolism

[Reactions]
Catechol => 2-Hydroxymuconate semialdehyde. Catechol + Oxygen <=> 2-Hydroxymuconate semialdehyde (R00816, EC 1.13.11.2). Catalysed by catechol 2,3-dioxygenase: UP12_18120.
2-Hydroxymuconate <=> gamma-Oxalocrotonate (R03966, EC 5.3.2.6). Catalysed by 4-oxalocrotonate tautomerase: UP12_17480.
3-Oxoadipyl-CoA => Succinyl-CoA + Acetyl-CoA. Succinyl-CoA + Acetyl-CoA <=> CoA + 3-Oxoadipyl-CoA (R00829, EC 2.3.1.16). Catalysed by acetyl-CoA acyltransferase: UP12_15455.
2-Carboxy-2,5-dihydro-5-oxofuran-2-acetate <=> 2-Oxo-2,3-dihydrofuran-5-acetate. 2-Carboxy-2,5-dihydro-5-oxofuran-2-acetate <=> 2-Oxo-2,3-dihydrofuran-5-acetate + CO2 (R03470, EC 4.1.1.44). Catalysed by 4-carboxymuconolactone decarboxylase: UP12_03235.
Parapyruvate => Pyruvate. Parapyruvate <=> 2 Pyruvate (R00008, EC 4.1.3.17). Catalysed by 4-hydroxy-4-methyl-2-oxoglutarate aldolase: UP12_17570.
3-Hydroxypimeloyl-CoA => 3-Oxopimeloyl-CoA. 3-Hydroxypimeloyl-CoA + NAD+ <=> 3-Oxopimeloyl-CoA + NADH + H+ (R05305, EC 1.1.1.35). Catalysed by 3-hydroxyacyl-CoA dehydrogenase: UP12_15460.
3-Oxopimeloyl-CoA => Glutaryl-CoA. 3-Oxopimeloyl-CoA + CoA <=> Glutaryl-CoA + Acetyl-CoA (R05586, EC 2.3.1.16). Catalysed by acetyl-CoA acyltransferase: UP12_15455.
Crotonoyl-CoA => (S)-3-Hydroxybutanoyl-CoA. (S)-3-Hydroxybutanoyl-CoA <=> Crotonoyl-CoA + H2O (R03026, EC 4.2.1.17). Catalysed by enoyl-CoA hydratase: UP12_12865.
(S)-3-Hydroxybutanoyl-CoA => Acetoacetyl-CoA. (S)-3-Hydroxybutanoyl-CoA + NADP+ <=> Acetoacetyl-CoA + NADPH + H+ (R01976, EC 1.1.1.157). Catalysed by 3-hydroxybutyryl-CoA dehydrogenase: UP12_03510, UP12_17390.
Acetoacetyl-CoA => Acetyl-CoA. 2 Acetyl-CoA <=> CoA + Acetoacetyl-CoA (R00238, EC 2.3.1.16, 2.3.1.9). Catalysed by acetyl-CoA C-acetyltransferase: UP12_11955, UP12_17395; acetyl-CoA acyltransferase: UP12_15455.
4-Carboxy-4-hydroxy-2-oxoadipate <=> Oxaloacetate + Pyruvate (R00350, EC 4.1.3.17). Catalysed by 4-hydroxy-4-methyl-2-oxoglutarate aldolase: UP12_17570.
3-Sulfocatechol => 2-Hydroxymuconate. 3-Sulfocatechol + Oxygen + H2O <=> 2-Hydroxymuconate + Sulfite (R07795, EC 1.13.11.2). Catalysed by catechol 2,3-dioxygenase: UP12_18120.
